Transport, Outer Membrane Porin in an organism or community that the file does not name
Subsystem of E. coli iJR904 (bioasp/meneco-pp), a genome-scale metabolic model of an organism or community that the file does not name. It holds 223 reactions.
The model file names no subsystems; reactions are grouped by the subsystem or pathway that their identifiers have in BiGG, VMH, KEGG or MetaCyc, so a group may be only a fragment of its pathway.

- (R)-Propane-1,2-diol [extraorganism] <-> (R)-Propane-1,2-diol [periplasm]. (R)-Propane-1,2-diol transport via diffusion (extracellular to periplasm), no gene assigned.
- (S)-Propane-1,2-diol [extraorganism] <-> (S)-Propane-1,2-diol [periplasm]. (S)-Propane-1,2-diol transport via diffusion (extracellular to periplasm), no gene assigned.
- 2',3'-Cyclic AMP [extraorganism] <-> 2',3'-Cyclic AMP [periplasm]. 23cAMP transport via diffusion (extracellular to periplasm), no gene assigned.
- 2',3'-Cyclic CMP [extraorganism] <-> 2',3'-Cyclic CMP [periplasm]. 23cCMP transport via diffusion (extracellular to periplasm), no gene assigned.
- 2',3'-Cyclic GMP [extraorganism] <-> 2',3'-Cyclic GMP [periplasm]. 23cGMP transport via diffusion (extracellular to periplasm), no gene assigned.
- 2',3'-Cyclic UMP [extraorganism] <-> 2',3'-Cyclic UMP [periplasm]. 23cUMP transport via diffusion (extracellular to periplasm), no gene assigned.
- 2,3-diaminopropionate [extraorganism] <-> 2,3-diaminopropionate [periplasm]. 2,3-diaminopropionate transport via diffusion, no gene assigned.
- Meso-2,6-Diaminoheptanedioate [extraorganism] <-> Meso-2,6-Diaminoheptanedioate [periplasm]. Meso-2,6-Diaminoheptanedioate transport via diffusion (extracellular to periplasm), no gene assigned.
- 3 AMP C10H12N5O7P [extraorganism] <-> 3 AMP C10H12N5O7P [periplasm]. 3AMP transport via diffusion (extracellular to periplasm), no gene assigned.
- 3 CMP C9H12N3O8P [extraorganism] <-> 3 CMP C9H12N3O8P [periplasm]. 3CMP transport via diffusion (extracellular to periplasm), no gene assigned.
- Guanosine 3 phosphate C10H12N5O8P [extraorganism] <-> Guanosine 3 phosphate C10H12N5O8P [periplasm]. 3GMP transport via diffusion (extracellular to periplasm), no gene assigned.
- L-alanine-D-glutamate-meso-2,6-diaminoheptanedioate [extraorganism] <-> L-alanine-D-glutamate-meso-2,6-diaminoheptanedioate [periplasm]. LalaDgluMdap (tripeptide) transport via diffusion (extracellular to periplasm), no gene assigned.
- 3 UMP C9H11N2O9P [extraorganism] <-> 3 UMP C9H11N2O9P [periplasm]. 3UMP transport via diffusion (extracellular to periplasm), no gene assigned.
- 4-Hydroxyphenylacetaldehyde [extraorganism] <-> 4-Hydroxyphenylacetaldehyde [periplasm]. 4-hydroxyphenylacetaldehyde transport via diffusion (extracellular to periplasm), no gene assigned.
- L-alanine-D-glutamate-meso-2,6-diaminoheptanedioate-D-alanine [extraorganism] <-> L-alanine-D-glutamate-meso-2,6-diaminoheptanedioate-D-alanine [periplasm]. LalaDgluMdapDala (pentapeptide) transport via diffusion (extracellular to periplasm), no gene assigned.
- 5-Dehydro-D-gluconate [extraorganism] <-> 5-Dehydro-D-gluconate [periplasm]. 5-Dehydro-D-gluconate transport via diffusion (extracellular to periplasm), no gene assigned.
- 4-Aminobutanoate [extraorganism] <-> 4-Aminobutanoate [periplasm]. 4-aminobutyrate transport via diffusion (extracellular to periplasm), no gene assigned.
- Acetoacetate [extraorganism] <-> Acetoacetate [periplasm]. Acetoacetate transport via diffusion (extracellular to periplasm), no gene assigned.
- Acetaldehyde [extraorganism] <-> Acetaldehyde [periplasm]. Acetaldehyde transport via diffusion (extracellular to periplasm), no gene assigned.
- N-Acetyl-D-galactosamine [extraorganism] <-> N-Acetyl-D-galactosamine [periplasm]. N-acetyl-D-galactosamine transport via diffusion (extracellular to periplasm), no gene assigned.
- N-Acetyl-D-glucosamine 1-phosphate [extraorganism] <-> N-Acetyl-D-glucosamine 1-phosphate [periplasm]. N-acetyl-D-glucosamine 1-phosphate transport via diffusion (extracellular to periplasm), no gene assigned.
- N-Acetyl-D-glucosamine [extraorganism] <-> N-Acetyl-D-glucosamine [periplasm]. N-Acetyl-D-glucosamine transport via diffusion (extracellular to periplasm), no gene assigned.
- N-Acetyl-D-mannosamine [extraorganism] <-> N-Acetyl-D-mannosamine [periplasm]. N-acetyl-D-mannosamine transport via diffusion (extracellular to periplasm), no gene assigned.
- N-Acetylmuramate [extraorganism] -> N-Acetylmuramate [periplasm]. N-acetylmuramate transport via diffusion (extracellular to periplasm), no gene assigned.
- O-Acetyl-L-serine [extraorganism] <-> O-Acetyl-L-serine [periplasm]. O-Acetyl-L-serine transport via diffusion (extracellular to periplasm), no gene assigned.
- Adenine [extraorganism] <-> Adenine [periplasm]. Adenine transport via diffusion (extracellular to periplasm), no gene assigned.
- Agmatine [extraorganism] <-> Agmatine [periplasm]. Agmatine transport via diffusion (extracellular to periplasm), no gene assigned.
- 2-Oxoglutarate [extraorganism] <-> 2-Oxoglutarate [periplasm]. Alpha-ketoglutarate transport via diffusion (extracellular to periplasm), no gene assigned.
- D-Alanyl-D-alanine [extraorganism] <-> D-Alanyl-D-alanine [periplasm]. D-alanyl-D-alanine (DalaDala) transport via diffusion (extracellular to periplasm), no gene assigned.
- ala-L [extraorganism] <-> ala-L [periplasm]. L-alanine transport via diffusion (extracellular to periplasm), no gene assigned.
- Allantoin [extraorganism] <-> Allantoin [periplasm]. Allantoin transport via diffusion (extracellular to periplasm), no gene assigned.
- all-D [extraorganism] <-> all-D [periplasm]. Allose transport via diffusion (extracellular to periplasm), no gene assigned.
- AMP C10H12N5O7P [extraorganism] <-> AMP C10H12N5O7P [periplasm]. AMP transport via diffusion (extracellular to periplasm), no gene assigned.
- N-Acetyl-D-glucosamine(anhydrous)N-Acetylmuramic acid [extraorganism] <-> N-Acetyl-D-glucosamine(anhydrous)N-Acetylmuramic acid [periplasm]. GlcNAc-anhMurNAc transport via diffusion (extracellular to periplasm), no gene assigned.
- arab-L [extraorganism] <-> arab-L [periplasm]. L-arabinose transport via diffusion (extracellular to periplasm), no gene assigned.
- arg-L [extraorganism] <-> arg-L [periplasm]. L-arginine transport via diffusion (extracellular to periplasm), no gene assigned.
- ascb-L [extraorganism] <-> ascb-L [periplasm]. L-ascorbate transport via diffusion (extracellular to periplasm), no gene assigned.
- asn-L [extraorganism] <-> asn-L [periplasm]. L-asparagine transport via diffusion (extracellular to periplasm), no gene assigned.
- Arsenite [extraorganism] <-> Arsenite [periplasm]. Arsenite transport via diffusion (extracellular to periplasm), no gene assigned.
- asp-L [extraorganism] <-> asp-L [periplasm]. L-aspartate transport via diffusion (extracellular to periplasm), no gene assigned.
- ala-B [extraorganism] <-> ala-B [periplasm]. Beta-alanine transport via diffusion (extracellular to periplasm), no gene assigned.
- Butanesulfonate [extraorganism] <-> Butanesulfonate [periplasm]. Butanesulfonate transport via diffusion (extracellular to periplasm), no gene assigned.
- Butyrate (n-C4:0) [extraorganism] <-> Butyrate (n-C4:0) [periplasm]. Butyrate transport via diffusion (extracellular to periplasm), no gene assigned.
- Calcium [extraorganism] <-> Calcium [periplasm]. Calcium (Ca+2) transport via diffusion (extracellular to periplasm) (EC 3.6.3.8), no gene assigned.
- Cadmium [extraorganism] <-> Cadmium [periplasm]. Cadmium (Cd+2) transport via diffusion (extracellular to periplasm), no gene assigned.
- Cys Gly C5H10N2O3S [extraorganism] <-> Cys Gly C5H10N2O3S [periplasm]. L-Cysteinylglycine transport via diffusion (extracellular to periplasm), no gene assigned.
- Choline C5H14NO [extraorganism] <-> Choline C5H14NO [periplasm]. Choline transport via diffusion (extracellular to periplasm), no gene assigned.
- Citrate [extraorganism] <-> Citrate [periplasm]. Citrate transport via diffusion (extracellular to periplasm), no gene assigned.
- Chloride [extraorganism] <-> Chloride [periplasm]. Chloride (Cl-1) transport via diffusion (extracellular to periplasm), no gene assigned.
- CMP C9H12N3O8P [extraorganism] <-> CMP C9H12N3O8P [periplasm]. CMP transport via diffusion (extracellular to periplasm), no gene assigned.
- CO2 [extraorganism] <-> CO2 [periplasm]. CO2 transport via diffusion (extracellular to periplasm), no gene assigned.
- Co2+ [extraorganism] <-> Co2+ [periplasm]. Cobalt (Co+2) transport via diffusion (extracellular to periplasm), no gene assigned.
- L-Carnitine [extraorganism] <-> L-Carnitine [periplasm]. L-carnitine transport via diffusion (extracellular to periplasm), no gene assigned.
- Cytosine [extraorganism] <-> Cytosine [periplasm]. Cytosine transport via diffusion (extracellular to periplasm), no gene assigned.
- Copper [extraorganism] <-> Copper [periplasm]. Copper (Cu+2) transport via diffusion (extracellular to periplasm), no gene assigned.
- Cu+ [extraorganism] <-> Cu+ [periplasm]. Copper (Cu+1) transport via diffusion (extracellular to periplasm), no gene assigned.
- Hydrogen cyanide [extraorganism] <-> Hydrogen cyanide [periplasm]. Cyanide transport via diffusion (extracellular to periplasm), no gene assigned.
- Cyanate [extraorganism] <-> Cyanate [periplasm]. Cyanate transport via diffusion (extracellular to periplasm), no gene assigned.
- cys-D [extraorganism] <-> cys-D [periplasm]. D-cysteine transport via diffusion (extracellular to periplasm), no gene assigned.
- cys-L [extraorganism] <-> cys-L [periplasm]. L-cysteine transport via diffusion (extracellular to periplasm), no gene assigned.
- ala-D [extraorganism] <-> ala-D [periplasm]. D-Alanine transport via diffusion (extracellular to periplasm), no gene assigned.
- DAMP C10H12N5O6P [extraorganism] <-> DAMP C10H12N5O6P [periplasm]. DAMP transport via diffusion (extracellular to periplasm), no gene assigned.
- 1,5-Diaminopentane [extraorganism] <-> 1,5-Diaminopentane [periplasm]. 1,5-Diaminopentane transport via diffusion (extracellular to periplasm), no gene assigned.
- Decanoate (n-C10:0) [extraorganism] <-> Decanoate (n-C10:0) [periplasm]. Decanoate transport via diffusion (extracellular to periplasm), no gene assigned.
- DCMP C9H12N3O7P [extraorganism] <-> DCMP C9H12N3O7P [periplasm]. DCMP transport via diffusion (extracellular to periplasm), no gene assigned.
- 2-Dehydro-3-deoxy-D-gluconate [extraorganism] <-> 2-Dehydro-3-deoxy-D-gluconate [periplasm]. 2-dehydro-3-deoxy-D-gluconate transport via diffusion (extracellular to periplasm), no gene assigned.
- DGMP C10H12N5O7P [extraorganism] <-> DGMP C10H12N5O7P [periplasm]. DGMP transport via diffusion (extracellular to periplasm), no gene assigned.
- Deoxyguanosine [extraorganism] <-> Deoxyguanosine [periplasm]. Deoxyguanosine transport via diffusion (extracellular to periplasm), no gene assigned.
- Dihydroxyacetone [extraorganism] <-> Dihydroxyacetone [periplasm]. Dihydroxyacetone transport via diffusion (extracellular to periplasm), no gene assigned.
- DIMP C10H12N4O7P [extraorganism] <-> DIMP C10H12N4O7P [periplasm]. DIMP transport via diffusion (extracellular to periplasm), no gene assigned.
- Deoxyinosine [extraorganism] <-> Deoxyinosine [periplasm]. Deoxyinosine transport via diffusion (extracellular to periplasm), no gene assigned.
- Dimethyl sulfoxide [extraorganism] <-> Dimethyl sulfoxide [periplasm]. Dimethyl sulfoxide transport via diffusion (extracellular to periplasm), no gene assigned.
- Dimethyl sulfide [extraorganism] <-> Dimethyl sulfide [periplasm]. Dimethyl sulfide transport via diffusion (extracellular to periplasm), no gene assigned.
- Dopamine [extraorganism] <-> Dopamine [periplasm]. Dopamine transport via diffusion (extracellular to periplasm), no gene assigned.
- ser-D [extraorganism] <-> ser-D [periplasm]. D-serine transport via diffusion (extracellular to periplasm), no gene assigned.
- DTMP C10H13N2O8P [extraorganism] <-> DTMP C10H13N2O8P [periplasm]. DTMP transport via diffusion (extracellular to periplasm), no gene assigned.
- DUMP C9H11N2O8P [extraorganism] <-> DUMP C9H11N2O8P [periplasm]. DUMP transport via diffusion (extracellular to periplasm), no gene assigned.
- lac-D [extraorganism] <-> lac-D [periplasm]. D-lactate transport via diffusion (extracellular to periplasm), no gene assigned.
- Ethanolamine [extraorganism] <-> Ethanolamine [periplasm]. Ethanolamine transport via diffusion (extracellular), no gene assigned.
- Ethanesulfonate [extraorganism] <-> Ethanesulfonate [periplasm]. Ethanesulfonate transport via diffusion (extracellular to periplasm), no gene assigned.
- D-Fructose 6-phosphate [extraorganism] <-> D-Fructose 6-phosphate [periplasm]. Fructose 6-phosphate transport via diffusion (extracellular to periplasm), no gene assigned.
- Formaldehyde [extraorganism] <-> Formaldehyde [periplasm]. Formaldehyde transport via diffusion (extracellular to periplasm), no gene assigned.
- Fe2+ [extraorganism] <-> Fe2+ [periplasm]. Iron (II) transport via diffusion (extracellular to periplasm), no gene assigned.
- Iron (Fe3+) [extraorganism] <-> Iron (Fe3+) [periplasm]. Iron (III) transport via diffusion (extracellular to periplasm), no gene assigned.
- Formate [extraorganism] <-> Formate [periplasm]. Formate transport via diffusion (extracellular to periplasm), no gene assigned.
- Fructoselysine [extraorganism] <-> Fructoselysine [periplasm]. Fructoselysine transporter via diffusion (extracellular), no gene assigned.
- D-Fructose [extraorganism] <-> D-Fructose [periplasm]. D-fructose transport via diffusion (extracellular to periplasm), no gene assigned.
- fuc-L [extraorganism] <-> fuc-L [periplasm]. L-fucose transport via diffusion (extracellular to periplasm), no gene assigned.
- Fumarate [extraorganism] <-> Fumarate [periplasm]. Fumarate transport via diffusion (extracellular to periplasm), no gene assigned.
- D-Glucose 1-phosphate [extraorganism] <-> D-Glucose 1-phosphate [periplasm]. D-glucose 1-phosphate transport via diffusion, no gene assigned.
- Sn-Glycero-3-phosphocholine [extraorganism] <-> Sn-Glycero-3-phosphocholine [periplasm]. Glycero-3-phosphocholine transport via diffusion (extracellular to periplasm), no gene assigned.
- Sn-Glycero-3-phosphoethanolamine [extraorganism] <-> Sn-Glycero-3-phosphoethanolamine [periplasm]. Glycero-3-phosphoethanolamine transport via diffusion (extracellular to periplasm), no gene assigned.
- Glycerophosphoglycerol [extraorganism] <-> Glycerophosphoglycerol [periplasm]. Glycerophoglycerol transport via diffusion (extracellular to periplasm), no gene assigned.
- Sn-Glycero-3-phospho-1-inositol [extraorganism] <-> Sn-Glycero-3-phospho-1-inositol [periplasm]. Glycero-3-phospho-1-inositol transport via diffusion (extracellular to periplasm), no gene assigned.
- D-Glucose 6-phosphate [extraorganism] <-> D-Glucose 6-phosphate [periplasm]. Glucose 6-phosphate transport via diffusion (extracellular to periplasm), no gene assigned.
- Alpha-D-Galactose 1-phosphate [extraorganism] <-> Alpha-D-Galactose 1-phosphate [periplasm]. D-galactose 1-phosphate transport via diffusion (extracellular to periplasm), no gene assigned.
- gal-bD [extraorganism] <-> gal-bD [periplasm]. Beta D-galactose transport via diffusion (extracellular to periplasm), no gene assigned.
- galctn-L [extraorganism] <-> galctn-L [periplasm]. L-galactonate transport via diffusion (extracellular to periplasm), no gene assigned.
- galctn-D [extraorganism] <-> galctn-D [periplasm]. D-galactonate transport via diffusion (extracellular to periplasm), no gene assigned.
- galct-D [extraorganism] <-> galct-D [periplasm]. D-galactarte transport via diffusion (extracellular to periplasm), no gene assigned.
- Galactitol [extraorganism] <-> Galactitol [periplasm]. Galactitol transport via diffusion (extracellular to periplasm), no gene assigned.
- D-Galactose [extraorganism] <-> D-Galactose [periplasm]. D-galactose transport via diffusion (extracellular to periplasm), no gene assigned.
- D-Glucosamine 6-phosphate [extraorganism] <-> D-Glucosamine 6-phosphate [periplasm]. D-glucosamine 6-phosphate transport via diffusion (extracellular to periplasm), no gene assigned.
- D-Glucosamine [extraorganism] <-> D-Glucosamine [periplasm]. D-glucosamine transport via diffusion (extracellular to periplasm), no gene assigned.
- Gamma-butyrobetaine [extraorganism] <-> Gamma-butyrobetaine [periplasm]. Gamma-butyrobetaine transport via diffusion (extracellular to periplasm), no gene assigned.
- GDP C10H12N5O11P2 [extraorganism] <-> GDP C10H12N5O11P2 [periplasm]. GDP transport via diffusion (extracellular to periplasm), no gene assigned.
- D-Gluconate [extraorganism] <-> D-Gluconate [periplasm]. D-gluconate transport via diffusion (extracellular to periplasm), no gene assigned.
- D-Glucarate [extraorganism] <-> D-Glucarate [periplasm]. D-glucarate transport via diffusion (extracellular to periplasm), no gene assigned.
- D-Glucuronate 1-phosphate [extraorganism] <-> D-Glucuronate 1-phosphate [periplasm]. D-glucuronate 1-phosphate transport via diffusion (extracellular to periplasm), no gene assigned.
- D-Glucuronate [extraorganism] <-> D-Glucuronate [periplasm]. D-glucuronat transport via diffusion (extracellular to periplasm), no gene assigned.
- gln-L [extraorganism] <-> gln-L [periplasm]. L-glutamine transport via diffusion (extracellular to periplasm), no gene assigned.
- glu-L [extraorganism] <-> glu-L [periplasm]. L-glutamate transport via diffusion (extracellular to periplasm), no gene assigned.
- D-Glyceraldehyde [extraorganism] <-> D-Glyceraldehyde [periplasm]. Glyceraldehyde transport via diffusion (extracellular to periplasm), no gene assigned.
- Glycine betaine [extraorganism] <-> Glycine betaine [periplasm]. Glycine betaine transport via diffusion (extracellular to periplasm), no gene assigned.
- Glycerol 2-phosphate [extraorganism] <-> Glycerol 2-phosphate [periplasm]. Glycerol-2-phosphate transport via diffusion (extracellular to periplasm), no gene assigned.
- Glycerol 3-phosphate [extraorganism] <-> Glycerol 3-phosphate [periplasm]. Glycerol-3-phosphate transport via diffusion (extracellular to periplasm), no gene assigned.
- (R)-Glycerate [extraorganism] <-> (R)-Glycerate [periplasm]. D-glycerate transport via diffusion (extracellular to periplasm), no gene assigned.
- Glycolate C2H3O3 [extraorganism] <-> Glycolate C2H3O3 [periplasm]. Glycolate transport via diffusion (extracellular to periplasm), no gene assigned.
- Glycerol [extraorganism] <-> Glycerol [periplasm]. Glycerol transport via diffusion (extracellular to periplasm), no gene assigned.
- Glycine [extraorganism] <-> Glycine [periplasm]. Glycine transport via diffusion (extracellular to periplasm), no gene assigned.
- GMP C10H12N5O8P [extraorganism] <-> GMP C10H12N5O8P [periplasm]. GMP transport via diffusion (extracellular to periplasm), no gene assigned.
- Guanosine [extraorganism] <-> Guanosine [periplasm]. Guanosine transport via diffusion (extracellular to periplasm), no gene assigned.
- Oxidized glutathione [extraorganism] <-> Oxidized glutathione [periplasm]. Glutathione (ox) transport via diffusion (extracellular to periplasm), no gene assigned.
- Reduced glutathione [extraorganism] <-> Reduced glutathione [periplasm]. Glutathione transport via diffusion (extracellular to periplasm), no gene assigned.
- GTP C10H12N5O14P3 [extraorganism] <-> GTP C10H12N5O14P3 [periplasm]. GTP transport via diffusion (extracellular to periplasm), no gene assigned.
- Hydrogen peroxide [extraorganism] <-> Hydrogen peroxide [periplasm]. Hydrogen peroxide transport via diffusion (external), no gene assigned.
- Hydrogen sulfide [extraorganism] <-> Hydrogen sulfide [periplasm]. H2s transport via diffusion (extracellular to periplasm), no gene assigned.
- Hydrogen [extraorganism] <-> Hydrogen [periplasm]. Hydrogen transport via diffusion (extracellular to periplasm), no gene assigned.
- 3-hydroxycinnamic acid [extraorganism] <-> 3-hydroxycinnamic acid [periplasm]. 3-hydroxycinnamic acid transport via diffusion (extracellular to periplasm), no gene assigned.
- his-L [extraorganism] <-> his-L [periplasm]. L-histidine transport via diffusion (extracellular to periplasm), no gene assigned.
- hom-L [extraorganism] <-> hom-L [periplasm]. L-homoserine transport via diffusion (extracellular to periplasm), no gene assigned.
- 3-(3-hydroxy-phenyl)propionate [extraorganism] <-> 3-(3-hydroxy-phenyl)propionate [periplasm]. 3-(3-hydroxyphenyl)propionate transport via diffusion (extracellular to periplasm), no gene assigned.
- Hexanoate (n-C6:0) [extraorganism] <-> Hexanoate (n-C6:0) [periplasm]. Hexanoate transport via diffusion (extracellular to periplasm), no gene assigned.
- H+ [extraorganism] <-> H+ [periplasm]. Proton transport via diffusion (extracellular to periplasm), no gene assigned.
- idon-L [extraorganism] <-> idon-L [periplasm]. L-idonate transport via diffusion (extracellular to periplasm), no gene assigned.
- ile-L [extraorganism] <-> ile-L [periplasm]. L-isoleucine transport via diffusion (extracellular to periplasm), no gene assigned.
- IMP C10H11N4O8P [extraorganism] <-> IMP C10H11N4O8P [periplasm]. IMP transport via diffusion (extracellular to periplasm), no gene assigned.
- Indole [extraorganism] <-> Indole [periplasm]. Indole transport via diffusion (extracellular to periplasm), no gene assigned.
- Myo-Inositol [extraorganism] <-> Myo-Inositol [periplasm]. Inositol transport via diffusion (extracellular to periplasm), no gene assigned.
- Isethionic acid [extraorganism] <-> Isethionic acid [periplasm]. Isethionate transport via diffusion (extracellular to periplasm), no gene assigned.
- Potassium [extraorganism] <-> Potassium [periplasm]. Potassium transport via diffusion (extracellular to periplasm), no gene assigned.
- Lactose C12H22O11 [extraorganism] <-> Lactose C12H22O11 [periplasm]. Lactose transport via diffusion (extracellular to periplasm), no gene assigned.
- leu-L [extraorganism] <-> leu-L [periplasm]. L-leucine transport via diffusion (extracellular to periplasm), no gene assigned.
- lys-L [extraorganism] <-> lys-L [periplasm]. L-lysine transport via diffusion (extracellular to periplasm), no gene assigned.
- lyx-L [extraorganism] <-> lyx-L [periplasm]. L-Lyxose transport via diffusion (extracellular to periplasm), no gene assigned.
- lac-L [extraorganism] <-> lac-L [periplasm]. L-lactate transport via diffusion (extracellular to periplasm), no gene assigned.
- mal-D [extraorganism] <-> mal-D [periplasm]. D-Malate transport via diffusion (extracellular to periplasm), no gene assigned.
- mal-L [extraorganism] <-> mal-L [periplasm]. Malate transport via diffusion (extracellular to periplasm), no gene assigned.
- D-Mannose [extraorganism] <-> D-Mannose [periplasm]. D-mannose transport via diffusion (extracellular to periplasm), no gene assigned.
- Melibiose C12H22O11 [extraorganism] <-> Melibiose C12H22O11 [periplasm]. Melibiose transport via diffusion (extracellular to periplasm), no gene assigned.
- met-D [extraorganism] <-> met-D [periplasm]. D-methionine transport via diffusion (extracellular to periplasm), no gene assigned.
- metsox-S-L [extraorganism] <-> metsox-S-L [periplasm]. L-methionine S-oxide diffusion (extracellular), no gene assigned.
- metsox-R-L [extraorganism] <-> metsox-R-L [periplasm]. L-methionine R-oxide diffusion (extracellular), no gene assigned.
- met-L [extraorganism] <-> met-L [periplasm]. L-methionine transport via diffusion (extracellular to periplasm), no gene assigned.
- Magnesium [extraorganism] <-> Magnesium [periplasm]. Magnesium (Mg+2) transport via diffusion (extracellular to periplasm), no gene assigned.
- S-Methyl-L-methionine [extraorganism] <-> S-Methyl-L-methionine [periplasm]. S-methyl-L-methionine transport via diffusion (extracellular to periplasm), no gene assigned.
- D-Mannitol [extraorganism] <-> D-Mannitol [periplasm]. Mannitol transport via diffusion (extracellular to periplasm), no gene assigned.
- Manganese [extraorganism] <-> Manganese [periplasm]. Manganese (Mn+2) transport via diffusion (extracellular to periplasm), no gene assigned.
- Molybdate [extraorganism] <-> Molybdate [periplasm]. Molybdate transport via diffusion (extracellular to periplasm), no gene assigned.
- Methanesulfonate [extraorganism] <-> Methanesulfonate [periplasm]. Methanesulfonate transport via diffusion (extracellular to periplasm), no gene assigned.
- Nicotinate [extraorganism] <-> Nicotinate [periplasm]. Nicotinic acid transport via diffusion (extracellular to periplasm), no gene assigned.
- Sodium [extraorganism] <-> Sodium [periplasm]. Sodium transport via diffusion (extracellular to periplasm), no gene assigned.
- Ammonium [extraorganism] <-> Ammonium [periplasm]. Ammonia transport via diffusion (extracellular to periplasm), no gene assigned.
- Nickel [extraorganism] <-> Nickel [periplasm]. Nickel transport via diffusion (extracellular to periplasm), no gene assigned.
- NMN C11H14N2O8P [extraorganism] <-> NMN C11H14N2O8P [periplasm]. NMN transport via diffusion (extracellular to periplasm), no gene assigned.
- Nitrite [extraorganism] <-> Nitrite [periplasm]. Nitrite transport via diffusion (extracellular to periplasm), no gene assigned.
- Nitrate [extraorganism] <-> Nitrate [periplasm]. Nitrate transport via diffusion (extracellular to periplasm), no gene assigned.
- Nitric oxide [extraorganism] <-> Nitric oxide [periplasm]. Nitric oxide transport via diffusion (extracellular to periplasm), no gene assigned.
- Superoxide anion [extraorganism] <-> Superoxide anion [periplasm]. Superoxide anion transport via diffusion (extracellular to periplasm), no gene assigned.
- O2 [extraorganism] <-> O2 [periplasm]. Oxygen transport via diffusion (extracellular to periplasm), no gene assigned.
- Octanoate (n-C8:0) [extraorganism] <-> Octanoate (n-C8:0) [periplasm]. Octanoate transport via diffusion (extracellular to periplasm), no gene assigned.
- Ornithine [extraorganism] <-> Ornithine [periplasm]. Ornithine transport via diffusion (extracellular to periplasm), no gene assigned.
- Phenylacetaldehyde [extraorganism] <-> Phenylacetaldehyde [periplasm]. Phenethylacetaldehyde transport via diffusion (extracellular to periplasm), no gene assigned.
- Phenethylamine [extraorganism] <-> Phenethylamine [periplasm]. Phenethylamine transport via diffusion (extracellular to periplasm), no gene assigned.
- phe-L [extraorganism] <-> phe-L [periplasm]. L-phenylalanine transport via diffusion (extracellular to periplasm), no gene assigned.
- (R)-Pantothenate [extraorganism] <-> (R)-Pantothenate [periplasm]. Pantothenate transport via diffusion (extracellular to periplasm), no gene assigned.
- Propanal [extraorganism] <-> Propanal [periplasm]. Propanal transport via diffusion (extracellular to periplasm), no gene assigned.
- Phenylpropanoate [extraorganism] <-> Phenylpropanoate [periplasm]. 3-phenylpropionate transport via diffusion (extracellular to periplasm), no gene assigned.
- Phosphonate [extraorganism] <-> Phosphonate [periplasm]. Phosphonate transport via diffusion (extracellular to periplasm), no gene assigned.
- L-Prolinylglycine [extraorganism] <-> L-Prolinylglycine [periplasm]. L-Prolinylglycine transport via diffusion (extracellular to periplasm), no gene assigned.
- pro-L [extraorganism] <-> pro-L [periplasm]. L-proline transport via diffusion (extracellular to periplasm), no gene assigned.
- Psicoselysine [extraorganism] <-> Psicoselysine [periplasm]. Psicoselysine transporter via diffusion (extracellular), no gene assigned.
- Alpha-D-Ribose 5-phosphate [extraorganism] <-> Alpha-D-Ribose 5-phosphate [periplasm]. Ribose 5-phosphate transport via diffusion (extracellular to periplasm), no gene assigned.
- rib-D [extraorganism] <-> rib-D [periplasm]. Ribose transport via diffusion (extracellular to periplasm), no gene assigned.
- L-Rhamnose [extraorganism] <-> L-Rhamnose [periplasm]. L-rhamnose transport via diffusion (extracellular to periplasm), no gene assigned.
- sbt-D [extraorganism] <-> sbt-D [periplasm]. D-sorbitol transport via diffusion (extracellular to periplasm), no gene assigned.
- ser-L [extraorganism] <-> ser-L [periplasm]. L-serine transport via diffusion (extracellular to periplasm), no gene assigned.
- Shikimate [extraorganism] <-> Shikimate [periplasm]. Shikimate transport via diffusion (extracellular to periplasm), no gene assigned.
- Sulfur dioxide [extraorganism] <-> Sulfur dioxide [periplasm]. SO2 transport via diffusion (extracellular to periplasm), no gene assigned.
- Sulfite [extraorganism] <-> Sulfite [periplasm]. Sulfite transport via diffusion (extracellular to periplasm), no gene assigned.
- Sulfate [extraorganism] <-> Sulfate [periplasm]. Sulfate transport via diffusion (extracellular to periplasm), no gene assigned.
- Spermidine [extraorganism] <-> Spermidine [periplasm]. Spermidine transport via diffusion (extracellular to periplasm), no gene assigned.
- Succinate [extraorganism] <-> Succinate [periplasm]. Succinate transport via diffusion (extracellular to periplasm), no gene assigned.
- Sucrose C12H22O11 [extraorganism] <-> Sucrose C12H22O11 [periplasm]. Sucrose transport transport via diffusion (extracellular to periplasm), no gene assigned.
- Sulfoacetate [extraorganism] <-> Sulfoacetate [periplasm]. Sulfoaceate transport via diffusion (extracellular to periplasm), no gene assigned.
- tartr-L [extraorganism] <-> tartr-L [periplasm]. Tartrate transport via diffusion (extracellular to periplasm), no gene assigned.
- Taurine C2H7NO3S [extraorganism] <-> Taurine C2H7NO3S [periplasm]. Taurine transport via diffusion (extracellular to periplasm), no gene assigned.
- Thiocyanate [extraorganism] <-> Thiocyanate [periplasm]. Thiocyanate transport via diffusion (extracellular to periplasm), no gene assigned.
- Thymidine C10H14N2O5 [extraorganism] <-> Thymidine C10H14N2O5 [periplasm]. Thymidine transport via diffusion (extracellular to periplasm), no gene assigned.
- Thiamin [extraorganism] <-> Thiamin [periplasm]. Thiamine transport via diffusion (extracellular to periplasm), no gene assigned.
- thr-L [extraorganism] <-> thr-L [periplasm]. L-threonine transport via diffusion (extracellular to periplasm), no gene assigned.
- Thymine C5H6N2O2 [extraorganism] <-> Thymine C5H6N2O2 [periplasm]. Thymine transport via diffusion (extracellular to periplasm), no gene assigned.
- Trimethylamine N-oxide [extraorganism] <-> Trimethylamine N-oxide [periplasm]. Trimethylamine N-oxide transport via diffusion (extracellular to periplasm), no gene assigned.
- Trimethylamine [extraorganism] <-> Trimethylamine [periplasm]. Trimethylamine transport via diffusion (extracellular to periplasm), no gene assigned.
- Trehalose [extraorganism] <-> Trehalose [periplasm]. Trehalose transport via diffusion (extracellular to periplasm), no gene assigned.
- Thiosulfate [extraorganism] <-> Thiosulfate [periplasm]. Thiosulfate transport via diffusion (extracellular to periplasm), no gene assigned.
- Tungstate [extraorganism] <-> Tungstate [periplasm]. Tungstate transport via diffusion (extracellular to periplasm), no gene assigned.
- Tyramine [extraorganism] <-> Tyramine [periplasm]. Tyramine transport via diffusion (extracellular to periplasm), no gene assigned.
- Phosphotyrosine [extraorganism] <-> Phosphotyrosine [periplasm]. Phopho-L-tyrosine transport via diffusion (extracellular to periplasm), no gene assigned.
- tyr-L [extraorganism] <-> tyr-L [periplasm]. L-tyrosine transport via diffusion (extracellular to periplasm), no gene assigned.
- UDP-N-acetyl-D-glucosamine [extraorganism] <-> UDP-N-acetyl-D-glucosamine [periplasm]. UDP-N-acetyl-D-glucosamine transport via diffusion (extracellular to periplasm), no gene assigned.
- UDP-N-acetyl-D-galactosamine [extraorganism] <-> UDP-N-acetyl-D-galactosamine [periplasm]. UDP-N-acetyl-D-galactosamine transport via diffusion (extracellular to periplasm), no gene assigned.
- UDPgalactose [extraorganism] <-> UDPgalactose [periplasm]. UDPgalactose transport via diffusion (extracellular to periplasm), no gene assigned.
- UDP-D-glucuronate [extraorganism] <-> UDP-D-glucuronate [periplasm]. UDP-D-glucuronate transport via diffusion (extracellular to periplasm), no gene assigned.
- UDPglucose [extraorganism] <-> UDPglucose [periplasm]. UDPglucose transport via diffusion (extracellular to periplasm), no gene assigned.
- UMP C9H11N2O9P [extraorganism] <-> UMP C9H11N2O9P [periplasm]. UMP transport via diffusion (extracellular to periplasm), no gene assigned.
- Uracil [extraorganism] <-> Uracil [periplasm]. Uracil transport via diffusion (extracellular to periplasm), no gene assigned.
- Urea CH4N2O [extraorganism] <-> Urea CH4N2O [periplasm]. Urea transport via diffusion (extracellular to periplasm), no gene assigned.
- Xanthine [extraorganism] <-> Xanthine [periplasm]. Xanthine transport via diffusion (extracellular to periplasm), no gene assigned.
- Xanthosine 5'-phosphate [extraorganism] <-> Xanthosine 5'-phosphate [periplasm]. XMP transport via diffusion (extracellular to periplasm), no gene assigned.
- Xanthosine [extraorganism] <-> Xanthosine [periplasm]. Xanthosine transport via diffusion (extracellular to periplasm), no gene assigned.
- xyl-D [extraorganism] <-> xyl-D [periplasm]. D-xylose transport via diffusion (extracellular to periplasm), no gene assigned.
- Zinc [extraorganism] <-> Zinc [periplasm]. Zinc (Zn+2) transport via diffusion (extracellular to periplasm), no gene assigned.